One subsystem of KBase model GCF_000021685.1, a genome-scale metabolic model of Thermomicrobium roseum DSM 5159: 3 reactions and 5 genes.
The model file names no subsystems; reactions are grouped by the subsystem or pathway that their identifiers have in BiGG, VMH, KEGG or MetaCyc, so a group may be only a fragment of its pathway.

reaction | equation | compartment | EC | gene rule | PMID
Coenzyme B:coenzyme M:methanophenazine oxidoreductase | H+ + CoM-S-S-CoB + Dihydromethanophenazine => CoM + HTP + Methanophenazine | cytosol | 1.8.98.1 | TRD_RS00745 or TRD_RS00750 or TRD_RS00740 | -
ATP:D-fructose-6-phosphate 1-phosphotransferase | ATP + D-fructose-6-phosphate <=> ADP + H+ + D-fructose-1,6-bisphosphate | cytosol | 2.7.1.11 | TRD_RS02780 | -
D-Fructose-1,6-bisphosphate 1-phosphohydrolase | H2O + D-fructose-1,6-bisphosphate => Phosphate + D-fructose-6-phosphate | cytosol | 3.1.3.11 | TRD_RS01560 | -

Subsystem: Methane metabolism